Bradyrhizobium_SEED_model (jplfaria/play): Glycolysis / Gluconeogenesis
Organism: an organism or community that the file does not name
7 reactions.
The model file names no subsystems; reactions are grouped by the subsystem or pathway that their identifiers have in BiGG, VMH, KEGG or MetaCyc, so a group may be only a fragment of its pathway.

1. Glucose-1-phosphate phosphomutase (rxn00704_c0), EC 5.4.2.2, 5.4.2.5
   D-glucose-6-phosphate → Glucose-1-phosphate  (cytosol_0)

2. triose phosphate isomerase (rxn00747_c0), EC 5.3.1.1
   Glyceraldehyde3-phosphate ⇌ Glycerone-phosphate  (cytosol_0)

3. glyceraldehyde 3 phosphate dehydrogenase (rxn00781_c0), EC 1.2.1.12, 1.2.1.59
   Glyceraldehyde3-phosphate + Phosphate + NAD ⇌ 1,3-Bisphospho-D-glycerate + NADH  (cytosol_0)

4. phosphoglycerate_kinase (rxn01100_c0), EC 2.7.2.3
   ADP + 1,3-Bisphospho-D-glycerate ⇌ H+ + ATP + 3-Phosphoglycerate  (cytosol_0)

5. phosphoglycerate_mutase (rxn01106_c0), EC 5.4.2.1, 5.4.2.11, 5.4.2.12
   3-Phosphoglycerate ⇌ 2 Phosphoglycerate  (cytosol_0)

6. phosphopyruvate hydratase enolase (rxn00459_c0), EC 4.2.1.11
   2 Phosphoglycerate ⇌ H2O + Phosphoenolpyruvate  (cytosol_0)

7. pyruvate_kinase (rxn00148_c0), EC 2.7.1.40
   Phosphoenolpyruvate + ADP → ATP + Pyruvate  (cytosol_0)